One subsystem of SRR9220657.asm1 (Gibbons-Lab/2021_microbiome_course_data), a genome-scale metabolic model of an organism or community that the file does not name: 3 reactions and 5 genes.
The model file names no subsystems; reactions are grouped by the subsystem or pathway that their identifiers have in BiGG, VMH, KEGG or MetaCyc, so a group may be only a fragment of its pathway.

- Formate + NADP+ → CO2 + NADPH in the cytosol. FORMATE-DEHYDROGENASE-NADP+-RXN, encoded by k141_15_23 or k141_5_24.
- 4.5 H+ [cytosol] + NADH [cytosol] + Ubiquinone-8 [cytosol] → 3.5 H+ [extracellular space] + NAD+ [cytosol] + Ubiquinol-8 [cytosol]. NADH dehydrogenase (ubiquinone-8 & 3.5 protons) (EC 1.6.5.3), encoded by k141_151_33.
- H+ + NADPH + Succinyl-CoA ⇌ CoA + NADP+ + Succinic semialdehyde in the cytosol. Succinyl-coA reductase (NADPH) (EC 1.2.1.76), encoded by k141_6_20 or k141_88_337.

Subsystem: Oxidoreduction of electron transfer metabolites